YL58 (AGStecher/OMM12-Resource): detoxification of reactive carbonyls in chloroplasts
Organism: Blautia producta
29 reactions and 6 genes.

- NADP + Ethanol ⇌ H+ + NADPH + Acetaldehyde in the cytosol. Ethanol:NADP+ oxidoreductase (EC 1.1.1.2), encoded by QQQ92433_1 or QQQ93772_1 or QQQ94004_1. KEGG R00746; MetaNetX MNXR95726.
- NAD + Glycerol ⇌ H+ + NADH + D-Glyceraldehyde in the cytosol. Glycerol:NAD+ oxidoreductase (EC 1.1.1.1), encoded by QQQ91657_1 or QQQ92809_1 or QQQ93958_1. KEGG R01036; MetaNetX MNXR95709.
- NADP + Glycerol ⇌ H+ + NADPH + D-Glyceraldehyde in the cytosol. Glycerol:NADP+ oxidoreductase (EC 1.1.1.2), encoded by QQQ92433_1 or QQQ92809_1 or QQQ93772_1 or QQQ94004_1. KEGG R01041; MetaNetX MNXR95711.
- NADP + Xylitol ⇌ H+ + NADPH + Xylose in the cytosol. Xylitol:NADP+ oxidoreductase (EC 1.1.1.21, 1.1.1.139), encoded by QQQ92809_1. KEGG R01431; MetaNetX MNXR105261.
- NAD + L-Lyxitol ⇌ H+ + NADH + L-Arabinose in the cytosol. L-Arabitol:NAD+ 1-oxidoreductase (EC 1.1.1.21, 1.1.1.139), encoded by QQQ92809_1. KEGG R01758; MetaNetX MNXR107157.
- NADP + L-Lyxitol ⇌ H+ + NADPH + L-Arabinose in the cytosol. L-Arabitol:NADP+ 1-oxidoreductase (EC 1.1.1.21, 1.1.1.139), encoded by QQQ92809_1. KEGG R01759; MetaNetX MNXR107158.
- NADP + Sorbitol ⇌ H+ + D-Glucose + NADPH in the cytosol. D-Glucitol:NADP+ 1-oxidoreductase (EC 1.1.1.21, 1.1.1.139), encoded by QQQ92809_1.
- NADP + 1,2-Propanediol ⇌ H+ + NADPH + Lactaldehyde in the cytosol. Propane-1,2-diol:NAD+ 1-oxidoreductase (EC 1.1.1.21, 1.1.1.139), encoded by QQQ92809_1. KEGG R02259, R02577; MetaNetX MNXR107414.
- NAD + Lactaldehyde ⇌ H+ + NADH + 2-Oxopropanal in the cytosol. Lactaldehyde:NAD+ 1-oxidoreductase (EC 1.1.1.21, 1.1.1.139), encoded by QQQ92809_1. KEGG R02531, R10715; MetaNetX MNXR95715.
- NAD + D-Lactaldehyde ⇌ H+ + NADH + 2-Oxopropanal in the cytosol. (R)-Lactaldehyde:NAD+ oxidoreductase (EC 1.1.1.78), encoded by QQQ92809_1. KEGG R02527; MetaNetX MNXR101008.
- NAD + L-Lactaldehyde ⇌ H+ + NADH + 2-Oxopropanal in the cytosol. Lactaldehyde:NAD+ 1-oxidoreductase (EC 1.1.1.21, 1.1.1.139), encoded by QQQ92809_1.
- NADP + Tryptophol ⇌ H+ + NADPH + Indoleacetaldehyde in the cytosol. indole-3-ethanol:NADP+ oxidoreductase (EC 1.1.1.2), encoded by QQQ92433_1 or QQQ93772_1 or QQQ94004_1. KEGG R02680; MetaNetX MNXR107662.
- NADP + 6-Hydroxyhexanoate ⇌ H+ + NADPH + 6-Oxohexanoate in the cytosol. 6-Hydroxyhexanoate:NADP+ oxidoreductase (EC 1.1.1.2), encoded by QQQ92433_1 or QQQ93772_1 or QQQ94004_1. KEGG R05231; MetaNetX MNXR109407.
- NAD + Alditol ⇌ H+ + NADH + Aldose in the cytosol. Alditol:NAD+ 1-oxidoreductase (EC 1.1.1.21, 1.1.1.139), encoded by QQQ92809_1. KEGG R02819; MetaNetX MNXR107749.
- NADP + Alditol ⇌ H+ + NADPH + Aldose in the cytosol. Alditol:NADP+ 1-oxidoreductase (EC 1.1.1.21, 1.1.1.139), encoded by QQQ92809_1. KEGG R02820; MetaNetX MNXR107750.
- H+ + NADH + Galactose ⇌ NAD + Dulcose in the cytosol. galactitol:NAD+ 1-oxidoreductase (EC 1.1.1.21, 1.1.1.139), encoded by QQQ92809_1. KEGG R01093; MetaNetX MNXR106821.
- H+ + NADPH + Galactose ⇌ NADP + Dulcose in the cytosol. galactitol:NADP+ 1-oxidoreductase (EC 1.1.1.21, 1.1.1.139), encoded by QQQ92809_1. KEGG R01095; MetaNetX MNXR100003.
- H+ + NADH + beta D-Galactose ⇌ NAD + Dulcose in the cytosol. galactitol:NAD+ 1-oxidoreductase (EC 1.1.1.21, 1.1.1.139), encoded by QQQ92809_1.
- H+ + NADH + alpha-D-Galactose ⇌ NAD + Dulcose in the cytosol. galactitol:NAD+ 1-oxidoreductase (EC 1.1.1.21, 1.1.1.139), encoded by QQQ92809_1.
- H+ + NADPH + beta D-Galactose ⇌ NADP + Dulcose in the cytosol. galactitol:NADP+ 1-oxidoreductase (EC 1.1.1.21, 1.1.1.139), encoded by QQQ92809_1.
- H+ + NADPH + alpha-D-Galactose ⇌ NADP + Dulcose in the cytosol. galactitol:NADP+ 1-oxidoreductase (EC 1.1.1.21, 1.1.1.139), encoded by QQQ92809_1.
- NADP + Xylitol ⇌ H+ + NADPH + alpha-D-Xylose in the cytosol. xylitol:NADP+ oxidoreductase (EC 1.1.1.21, 1.1.1.139), encoded by QQQ92809_1.
- NADP + Xylitol ⇌ H+ + NADPH + beta-D-Xylose in the cytosol. xylitol:NADP+ oxidoreductase (EC 1.1.1.21, 1.1.1.139), encoded by QQQ92809_1.
- NAD + L-Lyxitol ⇌ H+ + NADH + beta-L-Arabinose in the cytosol. L-Arabitol:NAD+ 1-oxidoreductase (EC 1.1.1.21, 1.1.1.139), encoded by QQQ92809_1.
- NADP + L-Lyxitol ⇌ H+ + NADPH + beta-L-Arabinose in the cytosol. L-Arabitol:NADP+ 1-oxidoreductase (EC 1.1.1.21, 1.1.1.139), encoded by QQQ92809_1.
- NAD + L-Lyxitol ⇌ H+ + NADH + alpha-L-Arabinose in the cytosol. L-Arabitol:NAD+ 1-oxidoreductase (EC 1.1.1.21, 1.1.1.139), encoded by QQQ92809_1.
- NADP + L-Lyxitol ⇌ H+ + NADPH + alpha-L-Arabinose in the cytosol. L-Arabitol:NADP+ 1-oxidoreductase (EC 1.1.1.21, 1.1.1.139), encoded by QQQ92809_1.
- NADP + (2S)-propane-1,2-diol ⇌ H+ + NADPH + L-Lactaldehyde in the cytosol. Propane-1,2-diol:NAD+ 1-oxidoreductase (EC 1.1.1.21, 1.1.1.139), encoded by QQQ92809_1.
- NADP + (R)-1,2-Propanediol ⇌ H+ + NADPH + D-Lactaldehyde in the cytosol. Propane-1,2-diol:NAD+ 1-oxidoreductase (EC 1.1.1.21, 1.1.1.139), encoded by QQQ92809_1.

Genes: QQQ92433_1, QQQ93772_1, QQQ94004_1, QQQ91657_1, QQQ92809_1, QQQ93958_1